AGORA2 Pseudomonas monteilii NBRC 103158: Fatty acid oxidation
Organism: Pseudomonas monteilii NBRC 103158
10 reactions and 11 genes.
Reactions are grouped by the subsystem they have in other AGORA2 strains.

- Acetyl-CoA + Butanoyl-CoA ⇌ 3-Oxohexanoyl-CoA + CoA in the cytoplasm. acetyl-CoA C-acyltransferase (butanoyl-CoA) (r) (EC 2.3.1.16), encoded by g.242449.CDS.4716 or g.242449.CDS.5162 or g.242449.CDS.4687 or g.242449.CDS.2951 or g.242449.CDS.4687 or g.242449.CDS.2951 or g.242449.CDS.5162 or g.242449.CDS.4716 or g.242449.CDS.5702. MetaNetX MNXR343.
- Acetyl-CoA + Hexanoyl-CoA (n-C6:0CoA) ⇌ 3-Oxooctanoyl-CoA + CoA in the cytoplasm. acetyl-CoA C-acyltransferase (hexanoyl-CoA) (r) (EC 2.3.1.16), encoded by g.242449.CDS.4716 or g.242449.CDS.4687 or g.242449.CDS.2951 or g.242449.CDS.5162. MetaNetX MNXR344.
- Acetyl-CoA + Octanoyl-CoA (n-C8:0CoA) ⇌ 3-Oxodecanoyl-CoA + CoA in the cytoplasm. acetyl-CoA C-acyltransferase (octanoyl-CoA) (r) (EC 2.3.1.16), encoded by g.242449.CDS.4716 or g.242449.CDS.4687 or g.242449.CDS.2951 or g.242449.CDS.5162. MetaNetX MNXR345.
- Acetyl-CoA + Decanoyl-CoA (n-C10:0CoA) ⇌ 3-Oxododecanoyl-CoA + CoA in the cytoplasm. acetyl-CoA C-acyltransferase (decanoyl-CoA) (r) (EC 2.3.1.16), encoded by g.242449.CDS.5162 or g.242449.CDS.4687 or g.242449.CDS.2951 or g.242449.CDS.4716. MetaNetX MNXR346.
- Acetyl-CoA + Dodecanoyl-CoA (n-C12:0CoA) ⇌ 3-Oxotetradecanoyl-CoA + CoA in the cytoplasm. acetyl-CoA C-acyltransferase (dodecanoyl-CoA) (r) (EC 2.3.1.16), encoded by g.242449.CDS.4716 or g.242449.CDS.5162 or g.242449.CDS.4687 or g.242449.CDS.2951. MetaNetX MNXR347.
- Acetyl-CoA + Tetradecanoyl-CoA (n-C14:0CoA) ⇌ 3-oxopalmitoyl-CoA(4-) + CoA in the cytoplasm. acetyl-CoA C-acyltransferase (tetradecanoyl-CoA) (r) (EC 2.3.1.16), encoded by g.242449.CDS.5162 or g.242449.CDS.2951 or g.242449.CDS.4687 or g.242449.CDS.4716. MetaNetX MNXR348.
- Acetyl-CoA + ATP + Bicarbonate → ADP + H+ + Malonyl-CoA + phosphate in the cytoplasm. Acetyl Coenzyme A Carboxylase (EC 6.4.1.2), encoded by g.242449.CDS.4851. Rhea 11311; KEGG R00742; MetaNetX MNXR95219.
- acyl carrier protein + Malonyl-CoA ⇌ CoA + Malonyl-[acyl-carrier protein] in the cytoplasm. Malonyl Coenzyme A-Acp Transacylase (EC 2.3.1.85), encoded by g.242449.CDS.2949. MetaNetX MNXR35619.
- H2O + Octanoyl-ACP (n-C8:0ACP) → acyl carrier protein + H+ + octanoate (n-C8:0) in the cytoplasm. fatty-acyl-ACP hydrolase (EC 3.1.2.21), encoded by g.242449.CDS.1535 or g.242449.CDS.1458. MetaNetX MNXR82687.
- acyl carrier protein + Acetyl-CoA ⇌ Acetyl-ACP + CoA in the cytoplasm. Acetyl Coenzyme A Acp Transacylase (EC 2.3.1.38), encoded by g.242449.CDS.3070 and g.242449.CDS.3821. MetaNetX MNXR35617.

Genes: g.242449.CDS.4716, g.242449.CDS.5162, g.242449.CDS.4687, g.242449.CDS.2951, g.242449.CDS.5702, g.242449.CDS.4851, g.242449.CDS.3070, g.242449.CDS.3821, g.242449.CDS.1535, g.242449.CDS.1458, g.242449.CDS.2949